ATP-driven transport in an organism or community that the file does not name
Subsystem of Model Exported from COBRA Toolbox (egreen18/LrGG_GEM), a genome-scale metabolic model of an organism or community that the file does not name. It holds 3 reactions and 10 genes.
The model file names no subsystems; reactions are grouped by the subsystem or pathway that their identifiers have in BiGG, VMH, KEGG or MetaCyc, so a group may be only a fragment of its pathway.

1. L-arginine transport via ABC system (ARGabc), EC 3.6.3.21
   ATP [cytosol] + H2O [cytosol] + L-Arginine [extracellular space] => ADP [cytosol] + Phosphate [cytosol] + H+ [cytosol] + L-Arginine [cytosol]
   Genes: COBRAProtein100 [lcl_NC_013198_1_prot_WP_005685051_1_2773] or COBRAProtein102 [lcl_NC_013198_1_prot_WP_014569580_1_1235] or (COBRAProtein99 [lcl_NC_013198_1_prot_WP_005684790_1_1233] and COBRAProtein101 [lcl_NC_013198_1_prot_WP_005685660_1_1317] and COBRAProtein102 [lcl_NC_013198_1_prot_WP_014569580_1_1235])

2. L-lysine transport via ABC system (LYSabc), EC 3.6.3.21
   ATP [cytosol] + H2O [cytosol] + L-Lysine [extracellular space] => ADP [cytosol] + Phosphate [cytosol] + H+ [cytosol] + L-Lysine [cytosol]
   Genes: COBRAProtein100 [lcl_NC_013198_1_prot_WP_005685051_1_2773] or COBRAProtein425 [lcl_NC_013198_1_prot_WP_005686067_1_1849]

3. L-threonine transport via ABC system (THRabc)
   ATP [cytosol] + H2O [cytosol] + L-Threonine [extracellular space] => ADP [cytosol] + Phosphate [cytosol] + H+ [cytosol] + L-Threonine [cytosol]
   Genes: COBRAProtein68 [lcl_NC_013198_1_prot_WP_005688218_1_313] or (COBRAProtein68 [lcl_NC_013198_1_prot_WP_005688218_1_313] and COBRAProtein69 [lcl_NC_013198_1_prot_WP_005688219_1_312] and COBRAProtein70 [lcl_NC_013198_1_prot_WP_005688220_1_311] and COBRAProtein71 [lcl_NC_013198_1_prot_WP_005688221_1_310] and COBRAProtein72 [lcl_NC_013198_1_prot_WP_005688222_1_309])

Genes: COBRAProtein100, COBRAProtein102, COBRAProtein99, COBRAProtein101, COBRAProtein425, COBRAProtein68, COBRAProtein69, COBRAProtein70, COBRAProtein71, COBRAProtein72